Amino sugar and nucleotide sugar metabolism in an organism or community that the file does not name
Subsystem of Klebsiella_1 (cgj-tang/MAMBO_MCMC_run), a genome-scale metabolic model of an organism or community that the file does not name. It holds 13 reactions and 11 genes.
The model file names no subsystems; reactions are grouped by the subsystem or pathway that their identifiers have in BiGG, VMH, KEGG or MetaCyc, so a group may be only a fragment of its pathway.

- Acetyl-CoA + D-Glucosamine1-phosphate -> CoA + H+ + N-Acetyl-D-glucosamine1-phosphate in the cytosol_0. Acetyl-CoA:D-glucosamine-1-phosphate N-acetyltransferase (EC 2.3.1.157), encoded by (kb|g.2716.peg.4633) and (kb|g.2716.peg.4633).
- UTP + N-Acetyl-D-glucosamine1-phosphate <-> PPi + UDP-N-acetylglucosamine in the cytosol_0. UTP:N-acetyl-alpha-D-glucosamine-1-phosphate uridylyltransferase (EC 2.7.7.23), encoded by (kb|g.2716.peg.4633) and (kb|g.2716.peg.4633).
- UDP-N-acetylglucosamine + Phosphoenolpyruvate <-> Phosphate + H+ + UDP-N-acetylglucosamine enolpyruvate in the cytosol_0. Phosphoenolpyruvate:UDP-N-acetyl-D-glucosamine (EC 2.5.1.7), encoded by kb|g.2716.peg.4466.
- NADP + UDP-MurNAc <-> NADPH + H+ + UDP-N-acetylglucosamine enolpyruvate in the cytosol_0. UDP-N-acetylmuramate:NADP+ oxidoreductase (EC 1.1.1.158, 1.3.1.98), encoded by kb|g.2716.peg.4028.
- UDP-N-acetylglucosamine <-> UDP-N-acetyl-D-galactosamine in the cytosol_0. UDP-N-acetyl-D-glucosamine 4-epimerase (EC 5.1.3.2, 5.1.3.7), encoded by (kb|g.2716.peg.2505) or (kb|g.2716.peg.2505).
- H2O + UDP-N-acetylglucosamine -> UDP + N-Acetyl-D-mannosamine in the cytosol_0. UDP-N-acetyl-D-glucosamine 2-epimerase (EC 3.2.1.183, 5.1.3.14), encoded by kb|g.2716.peg.4342.
- ATP + N-Acetyl-D-mannosamine <-> ADP + N-Acetylmannosamine 6-phosphate in the cytosol_0. ATP:N-acyl-D-mannosamine 6-phosphotransferase (EC 2.7.1.60), encoded by kb|g.2716.peg.392.
- N-Acetyl-D-glucosamine 6-phosphate <-> N-Acetylmannosamine 6-phosphate in the cytosol_0. N-Acetyl-D-glucosamine 6-phosphate 2-epimerase (EC 5.1.3.9), encoded by kb|g.2716.peg.4189.
- UDP-N-acetylglucosamine <-> UDP-N-acetyl-D-mannosamine in the cytosol_0. UDP-N-acetyl-D-glucosamine 2-epimerase (EC 5.1.3.14), encoded by kb|g.2716.peg.4342.
- H2O + 2 NAD + UDP-N-acetyl-D-mannosamine <-> 2 NADH + 3 H+ + UDP-N-acetyl-D-mannosaminouronate in the cytosol_0. UDP-N-acetyl-D-mannosamine:NAD+ 1-oxidoreductase (EC 1.1.1.-, 1.1.1.336), encoded by kb|g.2716.peg.4059.
- D-Glucosamine1-phosphate <-> D-Glucosamine phosphate in the cytosol_0. D-Glucosamine 1-phosphate 1,6-phosphomutase (EC 5.4.2.10), encoded by kb|g.2716.peg.4724.
- H2O + D-Glucosamine phosphate -> NH3 + D-fructose-6-phosphate in the cytosol_0. D-Glucosamine-6-phosphate ketol-isomerase(deaminating) (EC 3.5.99.6), encoded by kb|g.2716.peg.2275.
- H2O + N-Acetyl-D-glucosamine 6-phosphate <-> Acetate + D-Glucosamine phosphate in the cytosol_0. N-Acetyl-D-glucosamine-6-phosphate amidohydrolase (EC 3.5.1.25), encoded by kb|g.2716.peg.2146.

Genes: kb|g.2716.peg.4633, kb|g.2716.peg.4059, kb|g.2716.peg.4189, kb|g.2716.peg.4466, kb|g.2716.peg.2505, kb|g.2716.peg.4724, kb|g.2716.peg.2275, kb|g.2716.peg.4342, kb|g.2716.peg.2146, kb|g.2716.peg.392, kb|g.2716.peg.4028